Thiamine metabolism in Limosilactobacillus reuteri
Subsystem of Lactobacillus reuteri strain LTH5448 (Tjmoutinho/Lactobacillus), a genome-scale metabolic model of Limosilactobacillus reuteri. It holds 8 reactions and 8 genes.
The model file names no subsystems; reactions are grouped by the subsystem or pathway that their identifiers have in BiGG, VMH, KEGG or MetaCyc, so a group may be only a fragment of its pathway.

reaction | equation | compartment | EC | gene rule | PMID
rxn00440_c: ATP:thiamine diphosphotransferase | ATP + Thiamin <=> AMP + TPP + H+ | cytosol | 2.7.6.2 | 1598__SBML_DOT]SBML_DOT__peg_._1254 | -
rxn00438_c: ATP:thiamin-phosphate phosphotransferase | ATP + H+ + Thiamine phosphate <=> ADP + TPP | cytosol | 2.7.4.16 | 1598__SBML_DOT]SBML_DOT__peg_._1659 | -
rxn01537_c: Thiamin hydrolase | H2O + Thiamin => H+ + Toxopyrimidine + 4-Methyl-5--2-hydroxyethyl-thiazole | cytosol | 3.5.99.2 | 1598__SBML_DOT]SBML_DOT__peg_._1044 | -
rxn02484_c: ATP:4-amino-5-hydroxymethyl-2-methylpyrimidine 5-phosphotransferase | ATP + Toxopyrimidine <=> ADP + H+ + 4-Amino-5-phosphomethyl-2-methylpyrimidine | cytosol | 2.7.1.49 | 1598__SBML_DOT]SBML_DOT__peg_._1038 or 1598__SBML_DOT]SBML_DOT__peg_._1366 | -
rxn03108_c: ATP:4-amino-2-methyl-5-phosphomethylpyrimidine phosphotransferase | ATP + H+ + 4-Amino-5-phosphomethyl-2-methylpyrimidine <=> ADP + 4-Amino-2-methyl-5-diphosphomethylpyrimidine | cytosol | 2.7.4.7 | 1598__SBML_DOT]SBML_DOT__peg_._1038 or 1598__SBML_DOT]SBML_DOT__peg_._1366 | -
rxn02305_c: 2-methyl-4-amino-5-hydroxymethylpyrimidine-diphosphate:4-methyl-5-(2-phosphoethyl)-thiazole 2-methyl-4-aminopyridine-5-methenyltransferase | 4-Methyl-5--2-phosphoethyl-thiazole + 4-Amino-2-methyl-5-diphosphomethylpyrimidine <=> PPi + Thiamine phosphate | cytosol | 2.5.1.3 | 1598__SBML_DOT]SBML_DOT__peg_._1039 | -
rxn03075_c: ATP:4-methyl-5-(2-hydroxyethyl)-thiazole 2-phosphotransferase | ATP + 4-Methyl-5--2-hydroxyethyl-thiazole <=> ADP + H+ + 4-Methyl-5--2-phosphoethyl-thiazole | cytosol | 2.7.1.50 | 1598__SBML_DOT]SBML_DOT__peg_._1037 | -
rxn03909_c: 1-Deoxy-D-xylulose-5-phosphate pyruvate-lyase (carboxylating) | Pyruvate + H+ + Glyceraldehyde3-phosphate => CO2 + 1-deoxy-D-xylulose5-phosphate | cytosol | 2.2.1.7 | 1598__SBML_DOT]SBML_DOT__peg_._1615 | -